AGORA2 Streptococcus dysgalactiae subsp equisimilis ATCC 12394: Ubiquinone and other terpenoid-quinone biosynthesis
Organism: Streptococcus dysgalactiae subsp equisimilis ATCC 12394
15 reactions and 2 genes.

1. Chorismate pyruvate lyase (CHRPL), EC 4.1.3.40
   chorismate → 4-hydroxybenzoate + Pyruvate  (cytosol)

2. Hydroxybenzoate octaprenyltransferase (HBZOPT), EC 2.5.1.39
   4-hydroxybenzoate + all-trans-Octaprenyl diphosphate → 3-Octaprenyl-4-hydroxybenzoate + Diphosphate  (cytosol)

3. Octaprenyl-hydroxybenzoate decarboxylase (OPHBDC), EC 4.1.1.-
   3-Octaprenyl-4-hydroxybenzoate + H+ → 2-Octaprenylphenol + CO2  (cytosol)

4. 2-Octaprenylphenol hydroxylase (anaerobic) (OPHHX3)
   2-Octaprenylphenol + 2 ATP + 3 H2O + NAD+ → 2-Octaprenyl-6-hydroxyphenol + 2 ADP + 3 H+ + NADH + 2 phosphate  (cytosol)

5. 2-octaprenyl-6-hydroxyphenol methylase (OHPHM), EC 2.1.1.222, 2.1.1.64
   2-Octaprenyl-6-hydroxyphenol + S-Adenosyl-L-methionine → 2-Octaprenyl-6-methoxyphenol + S-Adenosyl-L-homocysteine + H+  (cytosol)

6. 2-octaprenyl-6-methoxyphenol hydroxylase (anaerobic) (OMPHHX3), EC 1.14.13.-
   2-Octaprenyl-6-methoxyphenol + 2 ATP + 3 H2O + NAD+ → 2-Octaprenyl-6-methoxy-1,4-benzoquinol + 2 ADP + 3 H+ + NADH + 2 phosphate  (cytosol)

7. 2-Octaprenyl-6-methoxy-benzoquinol methylase (OMBZLM), EC 2.1.1.201
   2-Octaprenyl-6-methoxy-1,4-benzoquinol + S-Adenosyl-L-methionine → 2-Octaprenyl-3-methyl-6-methoxy- 1,4-benzoquinol + S-Adenosyl-L-homocysteine + H+  (cytosol)

8. 2-Octaprenyl-3-methyl-6-methoxy-1,4-benzoquinol hydroxylase (anaerobic) (OMMBLHX3), EC 1.14.13.-
   2-Octaprenyl-3-methyl-6-methoxy- 1,4-benzoquinol + 2 ATP + 3 H2O + NAD+ → 2-Octaprenyl-3-methyl-5-hydroxy-6-methoxy-1,4-benzoquinol + 2 ADP + 3 H+ + NADH + 2 phosphate  (cytosol)

9. 3-Dimethylubiquinonol 3-methyltransferase (DMQMT), EC 2.1.1.64
   2-Octaprenyl-3-methyl-5-hydroxy-6-methoxy-1,4-benzoquinol + S-Adenosyl-L-methionine → S-Adenosyl-L-homocysteine + H+ + Ubiquinol-8  (cytosol)

10. S-adenosylmethione:2-demthylmenaquinone methyltransferase (menaquinone 7), reversed (AMMQT7rev), EC 2.1.1.163
   S-Adenosyl-L-homocysteine + H+ + Menaquinone 7 → 2-Demethylmenaquinone 7 + S-Adenosyl-L-methionine  (cytosol)

11. 1,4-dihydroxy-2-naphthoate polyprenyltransferase (DHNAOT7), EC 2.5.1.74
   2-Demethylmenaquinone 7 + CO2 + NADH + Diphosphate → 1,4-Dihydroxy-2-naphthoate + all-trans-Heptaprenyl diphosphate + NAD+  (cytosol)

12. 1,4-dihydroxy-2-naphthoate octaprenyltransferase (EC 2.5.1.74) (DHNAOPT)
   1,4-Dihydroxy-2-naphthoate + Phytyl diphosphate ⇌ CO2 + Demethylphylloquinone + H+ + Diphosphate  (cytosol)
   Genes: WP_003057530.1

13. 1,4-dihydroxy-2-naphthoate octaprenyltransferase (DHNAOT)
   1,4-Dihydroxy-2-naphthoate + all-trans-Octaprenyl diphosphate → 2-Demethylmenaquinone 8 + CO2 + H+ + Diphosphate  (cytosol)
   Genes: 663954.3.82.peg

14. S-adenosylmethione:2-demthylmenaquinone methyltransferase (menaquinone 8) (AMMQT8)
   2-Demethylmenaquinone 8 + S-Adenosyl-L-methionine → S-Adenosyl-L-homocysteine + H+ + Menaquinone 8  (cytosol)

15. 1,4-dihydroxy-2-naphthoate octaprenyltransferase (DHNAOT4), EC 2.5.1.74
   1,4-Dihydroxy-2-naphthoate + H+ + all-trans-Octaprenyl diphosphate → 2-Demethylmenaquinol 8 + CO2 + Diphosphate  (cytosol)
   Genes: WP_003057530.1

Genes: WP_003057530.1, 663954.3.82.peg